One subsystem of SRR9220657.asm1 (Gibbons-Lab/2021_microbiome_course_data), a genome-scale metabolic model of an organism or community that the file does not name: 8 reactions and 13 genes.
The model file names no subsystems; reactions are grouped by the subsystem or pathway that their identifiers have in BiGG, VMH, KEGG or MetaCyc, so a group may be only a fragment of its pathway.

- ATP + D-Galactose => ADP + D-Galactose 6-phosphate + H+ in the cytosol. A6PAG, encoded by k141_75_24.
- CTP + D-Fructose 6-phosphate => CDP + D-Fructose 1,6-bisphosphate + H+ in the cytosol. CD6P, encoded by k141_116_83.
- D-Fructose 1-phosphate <=> Dihydroxyacetone phosphate + D-Glyceraldehyde in the cytosol. D Fructose 1 phosphate D glyceraldehyde 3 phosphate lyase (EC 4.1.2.13), encoded by k141_100_124 or k141_106_157 or k141_88_58. Rhea 30851, 30852; KEGG R02568; MetaNetX MNXR99460.
- D-Fructose 6-phosphate + ITP => D-Fructose 1,6-bisphosphate + H+ + IDP in the cytosol. ID6P, encoded by k141_116_83.
- GTP + H+ + D-Mannose 1-phosphate => GDP-D-mannose + Diphosphate in the cytosol. Mannose 1 phosphate guanylyltransferase (EC 2.7.7.13), encoded by k141_121_58 or k141_43_121 or k141_93_29. Rhea 15229, 15230; KEGG R00885; MetaNetX MNXR101375.
- H+ [extracellular space] + L-Rhamnose [extracellular space] => H+ [cytosol] + L-Rhamnose [cytosol]. L-rhamnose transport via proton symport, encoded by k141_183_163. Rhea 29947, 29948; MetaNetX MNXR104041.
- Nicotinamide adenine dinucleotide + D-Sorbitol => D-Fructose + H+ + Nicotinamide adenine dinucleotide - reduced in the cytosol. D sorbitol dehydrogenase  D fructose producing (EC 1.1.1.14, 1.1.1.15), encoded by k141_183_162 or k141_183_164 or k141_88_18 or k141_92_38. Rhea 33031, 33032; KEGG R00875; MetaNetX MNXR104283.
- D-Fructose 6-phosphate + UTP => D-Fructose 1,6-bisphosphate + H+ + UDP in the cytosol. UTP:D-fructose-6-phosphate 1-phosphotransferase EC:2.7.1.11, encoded by k141_116_83. MetaNetX MNXR105312.

Genes: k141_75_24, k141_116_83, k141_100_124, k141_106_157, k141_88_58, k141_121_58, k141_43_121, k141_93_29, k141_183_163, k141_183_162, k141_183_164, k141_88_18, k141_92_38

Subsystem: Fructose and mannose metabolism